AGORA2 Acinetobacter baumannii AB 2008 15 52: Purine catabolism
Organism: Acinetobacter baumannii AB 2008 15 52
13 reactions and 13 genes.

1. 5aizc decarboxylase, EC 4.1.1.21
   5-amino-1-(5-phospho-D-ribosyl)imidazole-4-carboxylate + H+ => 5-amino-1-(5-phospho-D-ribosyl)imidazole + CO2  (cytosol)
   Genes: (B753_RS0107895 and B753_RS0107900) or B753_RS0107900 or B753_RS0107895

2. Adenosine Deaminase, EC 3.5.4.4
   Adenosine + H2O + H+ => Inosine + Ammonium  (cytosol)
   Genes: B753_RS0109760 or B753_RS0115095

3. Purine-Nucleoside Phosphorylase (Inosine), EC 2.4.2.1, 2.4.2.15
   Inosine + phosphate <=> Hypoxanthine + alpha-D-Ribose 1-phosphate  (cytosol)
   Genes: B753_RS0100340

4. Purine-Nucleoside Phosphorylase (Deoxyinosine), EC 2.4.2.1, 2.4.2.4
   Deoxyinosine + phosphate <=> 2-Deoxy-D-ribose 1-phosphate + Hypoxanthine  (cytosol)
   Genes: B753_RS0100340

5. Purine-Nucleoside Phosphorylase (Deoxyadenosine), EC 2.4.2.1
   2-deoxyadenosine + phosphate <=> 2-Deoxy-D-ribose 1-phosphate + Adenine  (cytosol)
   Genes: B753_RS0100340

6. Purine-Nucleoside Phosphorylase (Deoxyguanosine), EC 2.4.2.1, 2.4.2.4
   Deoxyguanosine + phosphate <=> 2-Deoxy-D-ribose 1-phosphate + Guanine  (cytosol)
   Genes: B753_RS0100340

7. Guanine Deaminase, EC 3.5.4.3
   Guanine + H2O + H+ => Ammonium + Xanthine  (cytosol)
   Genes: B753_RS0107845

8. xanthine phosphoribosyltransferase, EC 2.4.2.22, 2.4.2.8
   5-Phospho-alpha-D-ribose 1-diphosphate + Xanthine => Diphosphate + Xanthosine 5-phosphate  (cytosol)
   Genes: B753_RS0107835 or B753_RS0117330

9. Xanthine:NAD+ Oxidoreductase, EC 1.17.1.4
   H2O + NAD+ + Xanthine => H+ + NADH + Urate  (cytosol)
   Genes: B753_RS0102960 and B753_RS0102960 and B753_RS0102965

10. Purine-Nucleoside Phosphorylase (Guanosine), EC 2.4.2.1, 2.4.2.15
   Guanosine + phosphate <=> Guanine + alpha-D-Ribose 1-phosphate  (cytosol)
   Genes: B753_RS0100340

11. Allantoate amidinohydrolase, EC 3.5.3.4
   allantoate + H2O <=> (-)-Ureidoglycolate + Urea  (cytosol)
   Genes: B753_RS0100630

12. (S)(+)-Allantoin racemase
   Allantoin <=> (R)-Allantoin  (cytosol)
   Genes: B753_RS0113270

13. 5-Nucleotidase (IMP), EC 3.1.3.5, 3.1.3.99
   H2O + IMP => Inosine + phosphate  (cytosol)
   Genes: B753_RS0118870

Genes: B753_RS0107895, B753_RS0107900, B753_RS0109760, B753_RS0115095, B753_RS0100630, B753_RS0113270, B753_RS0107845, B753_RS0118870, B753_RS0100340, B753_RS0107835, B753_RS0117330, B753_RS0102960, B753_RS0102965